One subsystem of AGORA2 Clostridioides difficile 6503, a genome-scale metabolic model of Clostridioides difficile 6503, version 2.01: 34 reactions and 18 genes.

reaction | equation | compartment | EC | gene rule | PMID
3-hydroxyisobutyryl-CoA hydrolase | (S)-3-Hydroxyisobutyryl-CoA + H2O → 3-hydroxy-2-methylpropanoate + CoA + H+ | cytosol | 3.1.2.4 | - | -
3-hydroxyisobutyrate dehydrogenase | 3-hydroxy-2-methylpropanoate + NAD+ → H+ + (S)-Methylmalonate semialdehyde + NADH | cytosol | 1.1.1.31 | - | -
(S)-Methylmalonate semialdehyde:NAD+ oxidoreductase (CoA-propanoylating) | CoA + (S)-Methylmalonate semialdehyde + NAD+ → CO2 + NADH + Propanoyl-CoA | cytosol | 1.2.1.27 | - | -
dihydroxy-acid dehydratase (2,3-dihydroxy-3-methylbutanoate) | (R)-2,3-Dihydroxy-3-methylbutanoate → 3-methyl-2-oxobutanoate + H2O | cytosol | 4.2.1.9 | 691160.5.704.peg or 691160.5.705.peg | -
3-methyl-2-oxobutanoate synthase | 3-Carboxy-3-hydroxy-4-methylpentanoate + CoA + H+ ⇌ 3-methyl-2-oxobutanoate + Acetyl-CoA + H2O | cytosol | 2.3.3.13, 4.1.3.12 | 691160.5.1446.peg | -
2-oxoisovalerate dehydrogenase (acylating; 3-methyl-2-oxobutanoate) | 3-methyl-2-oxobutanoate + CoA + NAD+ → CO2 + isobutyryl-CoA(4-) + NADH | cytosol | 1.2.1.25 | - | -
acyl-CoA dehydrogenase (Isobutiryl-CoA) | 2 isobutyryl-CoA(4-) + O2 → 2 2-Methylprop-2-enoyl-CoA + 2 H2O | cytosol | 1.3.8.1 | CDF6503_RS0107965 or CDF6503_RS0114655 or CDF6503_RS0104480 or KNZ77_RS05235 [WP_003418888.1] | -
Valine Transaminase | 2-Oxoglutarate + L-valine ⇌ 3-methyl-2-oxobutanoate + L-glutamate | cytosol | 2.6.1.42, 2.6.1.6 | - | -
Isoleucine Transaminase | 2-Oxoglutarate + L-isoleucine ⇌ 3-methyl-2-oxopentanoate + L-glutamate | cytosol | 2.6.1.42 | - | -
2-oxoisovalerate dehydrogenase (acylating; 3-methyl-2-oxopentanoate) | 3-methyl-2-oxopentanoate + CoA + NAD+ → 2-methylbutanoyl-CoA(4-) + CO2 + NADH | cytosol | 1.2.1.25 | - | -
(S)-2-methylbutanoyl-coa[c]:acceptor 2,3-oxidoreductase | 2-methylbutanoyl-CoA(4-) + FAD ⇌ 2-methylcrotonoyl-CoA(4-) + FADH2 | cytosol | 1.3.8.1, 1.3.8.7, 1.3.99.12 | - | -
(S)-2-methylbutanoyl-CoA:oxygen 2,3-oxidoreductase | 2 2-methylbutanoyl-CoA(4-) + O2 → 2 2-methylcrotonoyl-CoA(4-) + 2 H2O | cytosol | 1.3.8.1 | CDF6503_RS0114655 or CDF6503_RS0107965 or CDF6503_RS0104480 or KNZ77_RS05235 [WP_003418888.1] | -
Leucine Transaminase | 2-Oxoglutarate + L-leucine ⇌ 4-methyl-2-oxopentanoate + L-glutamate | cytosol | 2.6.1.42, 2.6.1.6, 2.6.1.67 | - | -
2-oxoisovalerate dehydrogenase (acylating; 4-methyl-2-oxopentaoate) | 4-methyl-2-oxopentanoate + CoA + NAD+ ⇌ CO2 + Isovaleryl-CoA + NADH | cytosol | 1.2.1.25 | - | -
(2R,3S)-3-methylmalate:NAD+ oxidoreductase | D-erythro-3-Methylmalate + NAD+ → 2-Oxobutanoate + CO2 + NADH | cytosol | - | 691160.5.1449.peg | -
(S)-2-Aceto-2-hydroxybutanoate pyruvate-lyase (carboxylating) | 2-Oxobutanoate + Hydroxy ethyl Thiamin diphosphate ⇌ (S)-2-Aceto-2-hydroxybutanoate + Thiamine diphosphate | cytosol | 2.2.1.6 | 691160.5.1372_6.peg | -
(S)-2-Aceto-2-hydroxybutanoate isomerase | (S)-2-Aceto-2-hydroxybutanoate ⇌ (R)-3-Hydroxy-3-methyl-2-oxopentanoate | cytosol | 1.1.1.86, 5.4.99.3 | (WP_077704957.1 or CDF6503_RS0106615) or (WP_077704957.1 or CDF6503_RS0106615) | -
(R)-2,3-Dihydroxy-3-methylpentanoate:NADP+ oxidoreductase | (R)-2,3-Dihydroxy-3-methylpentanoate + NADP+ ⇌ (R)-3-Hydroxy-3-methyl-2-oxopentanoate + H+ + NADPH | cytosol | 1.1.1.86 | (WP_077704957.1 or CDF6503_RS0106615) or (CDF6503_RS0106615 or WP_077704957.1) | -
ketol-acid reductoisomerase (2-Acetolactate) | (S)-2-Aceto-2-hydroxybutanoate + H+ + NADPH ⇌ (R)-2,3-Dihydroxy-3-methylpentanoate + NADP+ | cytosol | 1.1.1.86 | 691160.5.1371.peg | -
Dihydroxy-acid dehydratase (2,3-dihydroxy-3-methylpentanoate) | (R)-2,3-Dihydroxy-3-methylpentanoate → 3-methyl-2-oxopentanoate + H2O | cytosol | 4.2.1.9 | 691160.5.704.peg or 691160.5.705.peg | -
pyruvatethiamin diphosphate acetaldehydetransferase | H+ + Pyruvate + Thiamine diphosphate → CO2 + Hydroxy ethyl Thiamin diphosphate | cytosol | 2.2.1.6 | unknown gene and CDF6503_RS0106620 | -
2-Acetolactate pyruvate-lyase (carboxylating) | (S)-2-Acetolactate + Thiamine diphosphate ⇌ Hydroxy ethyl Thiamin diphosphate + Pyruvate | cytosol | 2.2.1.6 | 691160.5.1372_6.peg | -
3-isopropylmalate dehydrogenase (EC 1.1.1.85) | 3-Carboxy-2-hydroxy-4-methylpentanoate + NAD+ ⇌ 3-Carboxy-4-methyl-2-oxopentanoate + H+ + NADH | cytosol | 1.1.1.85 | 691160.5.1449.peg | -
2-Oxo-4-methyl-3-carboxypentanoate decarboxylation | 3-Carboxy-4-methyl-2-oxopentanoate + H+ → 4-methyl-2-oxopentanoate + CO2 | cytosol | 1.1.1.85 | - | -
3-isopropylmalate dehydratase | 3-Carboxy-2-hydroxy-4-methylpentanoate ⇌ 2-Isopropylmaleate + H2O | cytosol | 4.2.1.33 | 691160.5.1447_15.peg or 691160.5.1448_16.peg | -
2-isopropylmalate hydratase | 2-Isopropylmaleate + H2O ⇌ 3-Carboxy-3-hydroxy-4-methylpentanoate | cytosol | 4.2.1.33 | 691160.5.1447_15.peg or 691160.5.1448_16.peg | -
ketol-acid reductoisomerase (2,3-dihydroxy-3-methylbutanoate) | (R)-2,3-Dihydroxy-3-methylbutanoate + NADP+ ⇌ (S)-2-Acetolactate + H+ + NADPH | cytosol | 1.1.1.86 | 691160.5.1371.peg | -
(S)-2-Acetolactate isomerase | (S)-2-Acetolactate ⇌ 2-Oxo-3-hydroxyisovalerate | cytosol | 5.4.99.3, 1.1.1.86 | 691160.5.1371.peg | -
ketol-acid reductoisomerase (2,3-dihydroxy-3-methylbutanoate) | (R)-2,3-Dihydroxy-3-methylbutanoate + NADP+ ⇌ 2-Oxo-3-hydroxyisovalerate + H+ + NADPH | cytosol | 1.1.1.86 | 691160.5.1371.peg | -
Leucine oxidation by gut bacteria | 2 H2O + 3 L-leucine → CO2 + 2 Isocaproate + Isovalerate, 3-Methylbutanoate + 3 Ammonium | cytosol | - | - | -
ile-L[c]:nad[c]+ oxidoreductase(deaminating) irreversible | H2O + L-isoleucine + NAD+ → 3-methyl-2-oxopentanoate + H+ + NADH + Ammonium | cytosol | - | - | -
2-Methylacetyl-CoA thiolase | 2-methylacetoacetyl-CoA(4-) + CoA → Acetyl-CoA + Propanoyl-CoA | cytosol | 2.3.1.16 | CDF6503_RS0109870 | -
3-oxoacid CoA-transferase (Succinyl-CoA: acetoacetate) | Acetoacetate + Succinyl-CoA ⇌ Acetoacetyl-CoA + Succinate | cytosol | 2.8.3.5 | CDF6503_RS0100930 and CDF6503_RS0100925 | -
Valine oxidation by gut bacteria | 4 H2O + 5 L-valine → CO2 + H+ + 6 Isobutyrate, 2-Methylpropanoate + 5 Ammonium | cytosol | - | - | -

Genes: WP_077704957.1, CDF6503_RS0106615, 691160.5.1446.peg, 691160.5.1372_6.peg, CDF6503_RS0106620, CDF6503_RS0114655, CDF6503_RS0107965, CDF6503_RS0104480, KNZ77_RS05235, 691160.5.1371.peg, 691160.5.704.peg, 691160.5.705.peg, 691160.5.1449.peg, 691160.5.1447_15.peg, 691160.5.1448_16.peg, CDF6503_RS0109870, CDF6503_RS0100930, CDF6503_RS0100925

Subsystem: Valine, leucine, and isoleucine metabolism